Cardiolipin Biosynthesis CL(18:3(6Z,9Z,12Z)/20:3(5Z,8Z,11Z)/20:3(5Z,8Z,11Z)/20:3(5Z,8Z,11Z)) (SMP0086474, PW087493)

Organism: Caenorhabditis elegans
Category: Metabolite Pathway / Metabolic

Summary
Cardiolipin (CL) is an important component of the inner mitochondrial membrane where it constitutes about 20% of the total lipid composition. It is essential for the optimal function of numerous enzymes that are involved in mitochondrial energy metabolism (Wikipedia). Cardiolipin biosynthesis occurs mainly in the mitochondria, but there also exists an alternative synthesis route for CDP-diacylglycerol that takes place in the endoplasmic reticulum. This second route may supplement this pathway. All membrane-localized enzymes are coloured dark green in the image. First, dihydroxyacetone phosphate (or glycerone phosphate) from glycolysis is used by the cytosolic enzyme glycerol-3-phosphate dehydrogenase [NAD(+)] to synthesize sn-glycerol 3-phosphate. Second, the mitochondrial outer membrane enzyme glycerol-3-phosphate acyltransferase esterifies an acyl-group to the sn-1 position of sn-glycerol 3-phosphate to form 1-acyl-sn-glycerol 3-phosphate (lysophosphatidic acid or LPA). Third, the enzyme 1-acyl-sn-glycerol-3-phosphate acyltransferase converts LPA into phosphatidic acid (PA or 1,2-diacyl-sn-glycerol 3-phosphate) by esterifying an acyl-group to the sn-2 position of the glycerol backbone. PA is then transferred to the inner mitochondrial membrane to continue cardiolipin synthesis. Fourth, magnesium-dependent phosphatidate cytidylyltransferase catalyzes the conversion of PA into CDP-diacylglycerol. Fifth, CDP-diacylglycerol--glycerol-3-phosphate 3-phosphatidyltransferase synthesizes phosphatidylglycerophosphate (PGP). Sixth, phosphatidylglycerophosphatase and protein-tyrosine phosphatase dephosphorylates PGP to form phosphatidylglycerol (PG). Last, cardiolipin synthase catalyzes the synthesis of cardiolipin by transferring a phosphatidyl group from a second CDP-diacylglycerol to PG.

Reactions
1. NADH + Dihydroxyacetone phosphate + Hydrogen Ion => NAD + Glycerol 3-phosphate; enzyme: Glycerol-3-phosphate dehydrogenase [NAD(+)], cytoplasmic (gpdh-2)
2. gamma-Linolenoyl-CoA + Glycerol 3-phosphate => Coenzyme A + LPA(18:3(6Z,9Z,12Z)/0:0); enzyme: Probable glycerol-3-phosphate acyltransferase, mitochondrial (acl-6)
3. LPA(18:3(6Z,9Z,12Z)/0:0) + Meadoyl-CoA => Coenzyme A + PA(18:3(6Z,9Z,12Z)/20:3(5Z,8Z,11Z)); enzyme: Putative 1-acyl-sn-glycerol-3-phosphate acyltransferase acl-1 (acl-1)
4. Transport: PA(18:3(6Z,9Z,12Z)/20:3(5Z,8Z,11Z)) [Mitochondrial Outer Membrane] => PA(18:3(6Z,9Z,12Z)/20:3(5Z,8Z,11Z)) [Mitochondrial Inner Membrane]
5. Cytidine triphosphate + PA(18:3(6Z,9Z,12Z)/20:3(5Z,8Z,11Z)) => Pyrophosphate + CDP-DG(18:3(6Z,9Z,12Z)/20:3(5Z,8Z,11Z)); enzyme: Phosphatidate cytidylyltransferase (cdgs-1); EC 2.7.7.41
6. CDP-DG(18:3(6Z,9Z,12Z)/20:3(5Z,8Z,11Z)) + Glycerol 3-phosphate => Cytidine monophosphate + PGP(18:3(6Z,9Z,12Z)/20:3(5Z,8Z,11Z)); enzyme: CDP-diacylglycerol--glycerol-3-phosphate 3-phosphatidyltransferase (pgs-1); EC 2.7.8.5
7. Water + PGP(18:3(6Z,9Z,12Z)/20:3(5Z,8Z,11Z)) => PG(18:3(6Z,9Z,12Z)/20:3(5Z,8Z,11Z)) + Phosphate; enzyme: Uncharacterized protein (F13D11.3)
8. PG(18:3(6Z,9Z,12Z)/20:3(5Z,8Z,11Z)) + CDP-DG(20:3(5Z,8Z,11Z)/20:3(5Z,8Z,11Z)) => Cytidine monophosphate + CL(18:3(6Z,9Z,12Z)/20:3(5Z,8Z,11Z)/20:3(5Z,8Z,11Z)/20:3(5Z,8Z,11Z)); enzyme: Probable cardiolipin synthase (CMP-forming) (crls-1)

Linked pathways
Glycolysis via Dihydroxyacetone phosphate

Proteins
Probable glycerol-3-phosphate dehydrogenase 2 (gpdh-2, P34517); Probable cardiolipin synthase (CMP-forming) (crls-1, O01916); Uncharacterized protein (F13D11.3, Q19388); CDP-diacylglycerol--glycerol-3-phosphate 3-phosphatidyltransferase (pgs-1, Q9BL79); Phosphatidate cytidylyltransferase (cdgs-1, P53439); Putative 1-acyl-sn-glycerol-3-phosphate acyltransferase acl-1 (acl-1, Q93841); Probable glycerol-3-phosphate acyltransferase, mitochondrial (acl-6, Q22949)

Metabolites
CDP-DG(18:3(6Z,9Z,12Z)/20:3(5Z,8Z,11Z)); CDP-DG(20:3(5Z,8Z,11Z)/20:3(5Z,8Z,11Z)); CL(18:3(6Z,9Z,12Z)/20:3(5Z,8Z,11Z)/20:3(5Z,8Z,11Z)/20:3(5Z,8Z,11Z)); Coenzyme A; Cytidine monophosphate; Cytidine triphosphate; Dihydroxyacetone phosphate; Glycerol 3-phosphate; Hydrogen Ion; LPA(18:3(6Z,9Z,12Z)/0:0); Meadoyl-CoA; NAD; NADH; PA(18:3(6Z,9Z,12Z)/20:3(5Z,8Z,11Z)); PG(18:3(6Z,9Z,12Z)/20:3(5Z,8Z,11Z)); PGP(18:3(6Z,9Z,12Z)/20:3(5Z,8Z,11Z)); Phosphate; Pyrophosphate; Water; gamma-Linolenoyl-CoA

References
PMID 22409430, PMID 28978773, PMID 26121959, PMID 7906398, PMID 9851916, PMID 24449268